Pathway: Nucleotide excision repair - Cellulophaga baltica 18
KEGG pathway cbat03420
Organism: Cellulophaga baltica 18 (Prokaryotes > Bacteria > Bacteroidota > Cellulophaga)
The steps and any description are KEGG's general ones. This genome's genes are matched to them by orthology.
Class: Genetic Information Processing > Replication and repair

## Genes
* M666_06740: transcription-repair coupling factor [K03723; EC 5.6.2.4]
* M666_15455: excinuclease ABC subunit A [K03701]
* M666_13925: excinuclease ABC subunit A [K03701]
* M666_19015: excinuclease ABC subunit B [K03702]
* M666_03735: excinuclease ABC subunit C [K03703]
* M666_14620: DNA helicase UvrD [K03657; EC 5.6.2.4]
* M666_15390: ATP-dependent DNA helicase [K03657; EC 5.6.2.4]
* M666_16725: hypothetical protein [K03657; EC 5.6.2.4]
* M666_07555: DNA polymerase I [K02335; EC 2.7.7.7]
* M666_17735: DNA ligase [K01972; EC 6.5.1.2]
